A KEGG organism pathway
Organism: Corynebacterium glutamicum K051 (Prokaryotes > Bacteria > Actinomycetota > Corynebacterium)
The steps and any description are KEGG's general ones. This genome's genes are matched to them by orthology.

Genes
RncS (WA5_1994): ribonuclease III [K03685; EC 3.1.26.3]
OrnA (WA5_2386): oligoribonuclease [K13288; EC 3.1.-.-]

Name of this pathway: Ribosome biogenesis in eukaryotes - Corynebacterium glutamicum K051
KEGG pathway cgu03008
Class: Genetic Information Processing > Translation

Ribosomes are the cellular factories responsible for making proteins. In eukaryotes, ribosome biogenesis involves the production and correct assembly of four rRNAs and about 80 ribosomal proteins. It requires hundreds of factors not present in the mature particle. In the absence of these proteins, ribosome biogenesis is stalled and cell growth is terminated even under optimal growth conditions. The primary pre-rRNA transcript is assembled into the 90S pre-ribosome, which contains both 40S and 60S assembly factors. Within this complex, the pre-rRNA is cleaved. pre-60S ribosomes are subjected to several sequential processing steps in the nucleoplasm involving numerous assembly intermediates before it is exported to the cytoplasm and matured into the 60S ribosomal subunit. The pre-40S ribosome is matured to the small ribosomal subunit in the cytoplasm by cleavage.
